S-Adenosyl-L-Methionine Biosynthesis (SMP0449122)

Organism: Escherichia coli O111:H- str. 11128
Category: Metabolite Pathway / Metabolic
Propagated by homology from SMP0000857

Description
S-adenosyl-L-methionine biosynthesis(SAM) is synthesized in the cytosol of the cell from L-methionine and ATP. This reaction is catalyzed by methionine adenosyltransferase. L methione is taken up from the environment through a complex reaction coupled transport and then proceeds too synthesize the s adenosylmethionine through a adenosylmethionine synthase. S-adenosylmethionine then interacts with a hydrogen ion through an adenosylmethionine decarboxylase resulting in a carbon dioxide and a S-adenosyl 3-methioninamine. This compound interacts with a putrescine through a spermidine synthase resulting in a spermidine, a hydrogen ion and a S-methyl-5'-thioadenosine. The latter compound is degraded by interacting with a water molecule through a 5' methylthioadenosine nucleosidase resulting in an adenine and a S-methylthioribose which is then release into the environment

References
PMID 3316212, PMID 8202364, PMID 9278503, PMID 2666401, PMID 3526348, PMID 9524204, PMID 8941345, PMID 2157212, PMID 8077207, PMID 9097039, PMID 6094561, PMID 8231813, PMID 16738553, PMID 7904973, PMID 12169620, PMID 1459951